One subsystem of S9_minglc_871_04-11-2021 (andreas-wagner-uzh/community-assembly-2022), a genome-scale metabolic model of an organism or community that the file does not name: 6 reactions.
The model file names no subsystems; reactions are grouped by the subsystem or pathway that their identifiers have in BiGG, VMH, KEGG or MetaCyc, so a group may be only a fragment of its pathway.

1. Choloyl-CoA:glycine N-choloyltransferase
   Glycine + Choloyl-CoA -> CoA + Glycocholate  (cytosol)

2. 3alpha,7alpha-dihydroxy-5beta-cholanoyl-CoA:glycineN-choloyltransferase
   Glycine + Chenodeoxycholoyl-CoA -> CoA + Chenodeoxyglycocholate  (cytosol)

3. 3alpha,7alpha-dihydroxy-5beta-cholestanate,NADPH:oxygenoxidoreductase (26-hydroxylating)
   NADPH + O2 + H+ + 3alpha,7alpha-Dihydroxy-5beta-cholestan-26-al -> H2O + NADP + 3alpha,7alpha-Dihydroxy-5beta-cholestanate  (cytosol)

4. Choloyl-CoA:glycine N-choloyltransferase
   taur + Choloyl-CoA -> CoA + Taurocholate  (cytosol)

5. Taurocholate amidohydrolase
   H2O + Taurocholate -> taur + Cholate  (cytosol)

6. 3alpha,7alpha-dihydroxy-5beta-cholanoyl-CoA:taurineN-choloyltransferase
   taur + Chenodeoxycholoyl-CoA -> CoA + Taurochenodeoxycholate  (cytosol)

Subsystem: Primary bile acid biosynthesis